Organism: Bos taurus
Category: Metabolic

Reactions
1. NADH + Dihydroxyacetone phosphate + Hydrogen Ion => NAD + Glycerol 3-phosphate; enzyme: Glycerol-3-phosphate dehydrogenase [NAD(+)], cytoplasmic (GPD1)
2. Octanoyl-CoA + Glycerol 3-phosphate => Coenzyme A + LPA(8:0/0:0); enzyme: Dihydroxyacetone phosphate acyltransferase (GNPAT)
3. Transport: LPA(8:0/0:0) [Mitochondrial Outer Membrane] => LPA(8:0/0:0) [Endoplasmic Reticulum Membrane]
4. LPA(8:0/0:0) + Isoeicosanoyl-CoA => Coenzyme A + PA(8:0/i-20:0); enzyme: 1-acyl-sn-glycerol-3-phosphate acyltransferase alpha (AGPAT1)
5. PA(8:0/i-20:0) + Water => DG(8:0/i-20:0/0:0) + Phosphate; enzyme: Lipin 1 (LPIN1)
6. DG(8:0/i-20:0/0:0) + Isoeicosanoyl-CoA => Coenzyme A + TG(8:0/i-20:0/i-20:0); enzyme: Diacylglycerol O-acyltransferase 1 (DGAT1)

Linked pathways
Glycolysis via Dihydroxyacetone phosphate

Proteins
Glycerol-3-phosphate dehydrogenase [NAD(+)], cytoplasmic (GPD1, Q5EA88); Dihydroxyacetone phosphate acyltransferase (GNPAT, A4IF87); Lipin 1 (LPIN1, E1BPE8); Diacylglycerol O-acyltransferase 1 (DGAT1, Q8MK44); 1-acyl-sn-glycerol-3-phosphate acyltransferase alpha (AGPAT1, Q95JH2)

Metabolites
Coenzyme A; DG(8:0/i-20:0/0:0); Dihydroxyacetone phosphate; Glycerol 3-phosphate; Hydrogen Ion; Isoeicosanoyl-CoA; LPA(8:0/0:0); NAD; NADH; Octanoyl-CoA; PA(8:0/i-20:0); Phosphate; TG(8:0/i-20:0/i-20:0); Water

Description
A triglyceride (TG, triacylglycerol, TAG, or triacylglyceride) is an ester derived from glycerol and three fatty acids. Triglycerides are the main constituents of body fat in humans and other animals, as well as vegetable fat. They are also present in the blood to enable the bidirectional transference of adipose fat and blood glucose from the liver, and are a major component of human skin oils (Wikipedia). De novo biosynthesis of triglycerides is also known as the phosphatidic acid pathway, and it is mainly associated with the liver and adipose tissue. All membrane-localized enzymes are coloured dark green in the image. First, dihydroxyacetone phosphate (or glycerone phosphate) from glycolysis is used by the cytosolic enzyme glycerol-3-phosphate dehydrogenase [NAD(+)] to synthesize sn-glycerol 3-phosphate. Second, the mitochondrial outer membrane enzyme glycerol-3-phosphate acyltransferase esterifies an acyl-group to the sn-1 position of sn-glycerol 3-phosphate to form 1-acyl-sn-glycerol 3-phosphate (lysophosphatidic acid or LPA). The next three steps are localized to the endoplasmic reticulum membrane. The enzyme 1-acyl-sn-glycerol-3-phosphate acyltransferase converts LPA into phosphatidic acid (1,2-diacyl-sn-glycerol 3-phosphate) by esterifying an acyl-group to the sn-2 position of the glycerol backbone. Next, magnesium-dependent phosphatidate phosphatase catalyzes the conversion of phosphatidic acid into diacylglycerol. Last, the enzyme diacylglycerol O-acyltransferase synthesizes triacylglycerol from diacylglycerol and a fatty acyl-CoA.

Pathway: De Novo Triacylglycerol Biosynthesis TG(8:0/i-20:0/i-20:0) (SMP0110357, PW111400)